A KEGG organism pathway
Organism: Chlamydia trachomatis F/11-96 (Prokaryotes > Bacteria > Chlamydiota > Chlamydia)
Genes are placed on KEGG's reference pathway by orthology. The organism may not use every step.

## Reactions
- D-Alanine => D-Alanyl-D-alanine. ATP + 2 D-Alanine <=> ADP + Orthophosphate + D-Alanyl-D-alanine (R01150, EC 6.3.2.4). Catalysed by D-alanine-D-alanine ligase: O173_04260.
- D-Glutamate => UDP-N-acetylmuramoyl-L-alanyl-D-glutamate. ATP + UDP-N-acetylmuramoyl-L-alanine + D-Glutamate <=> ADP + Orthophosphate + UDP-N-acetylmuramoyl-L-alanyl-D-glutamate (R02783, EC 6.3.2.9). Catalysed by UDP-N-acetylmuramoylalanine--D-glutamate ligase: murD (O173_04240).
- LL-2,6-Diaminoheptanedioate <=> meso-2,6-Diaminoheptanedioate (R02735, EC 5.1.1.7). Catalysed by diaminopimelate epimerase: O173_02355.

The pathway described above: D-Amino acid metabolism - Chlamydia trachomatis F/11-96
KEGG pathway ctch00470
Class: Metabolism > Metabolism of other amino acids
